One subsystem of Balneolota (hariszaf/metabolic_toy_model), a genome-scale metabolic model of an organism or community that the file does not name: 5 reactions and 7 genes.
The model file names no subsystems; reactions are grouped by the subsystem or pathway that their identifiers have in BiGG, VMH, KEGG or MetaCyc, so a group may be only a fragment of its pathway.

- Phosphoenolpyruvate + Sulfite => (2R)-Phosphosulfolactate in the cytosol. (2R)-O-phospho-3-sulfolactate sulfo-lyase (EC 4.4.1.19), encoded by ENSB:F6JBcvG0ck0Cvlq or ENSB:sRecFpzYHc0ASwD.
- GSH + Formaldehyde <=> S-(Hydroxymethyl)glutathione in the cytosol. S-(hydroxymethyl)glutathione synthase (EC 4.4.1.22), no gene assigned.
- ATP + D-fructose-6-phosphate => ADP + H+ + D-fructose-1,6-bisphosphate in the cytosol. ATP:D-fructose-6-phosphate 1-phosphotransferase (EC 2.7.1.11), encoded by ENSB:CaQOBC4sxoQ4Jbq or ENSB:ePl-Asa7OgfCCvz or ENSB:9292PbhkEHaJFSg.
- H2O + D-fructose-1,6-bisphosphate => Phosphate + D-fructose-6-phosphate in the cytosol. D-Fructose-1,6-bisphosphate 1-phosphohydrolase (EC 3.1.3.11), encoded by ENSB:iqOfSlkLzfyeZPI.
- D-fructose-1,6-bisphosphate <=> Glycerone-phosphate + Glyceraldehyde3-phosphate in the cytosol. D-fructose-1,6-bisphosphate D-glyceraldehyde-3-phosphate-lyase (glycerone-phosphate-forming) (EC 4.1.2.13), encoded by ENSB:F7bcjRhWiBpzglo.

Subsystem: Methane metabolism